# Quorum sensing - Hydrogenophaga sp. BPS33
KEGG pathway hyn02024
Organism: Hydrogenophaga sp. BPS33 (Prokaryotes > Bacteria > Betaproteobacteria > Hydrogenophaga)
Derived from the reference map by orthology, which does not show that the pathway is active here.
Class: Cellular Processes > Cellular community - prokaryotes

Quorum sensing (QS) is a regulatory system that allows bacteria to share information about cell density and adjust gene expression accordingly. All QS bacteria produce and release chemical signal molecules called autoinducers (AIs) that increase in concentration as a function of cell density. The most commonly studied AIs belong to one of the following three categories: acylated homoserine lactones, also referred to as AI-1, used by Gram-negative bacteria; peptide signals, used by Gram-positive bacteria; and AI-2, used by both Gram-negative and Gram-positive bacteria. QS can be divided into at least 4 steps: production of AIs by the bacterial cell; release of AIs, either actively or passively, into the surrounding environment; recognition of AIs by specific receptors; and leading to changes in gene regulation once they exceed a threshold concentration. The processes controlled by QS include virulence, competence, conjugation, antibiotic production, motility, sporulation, and biofilm formation.

[Interactions and regulation (reference wiring, genes placed by orthology)]
  F9K07_15190 [qseC] activates F9K07_15195 [qseB], kdpE and F9K07_24105 [glrR] by phosphorylation.
  F9K07_15195 [qseB] induces expression of flhD and flhC.
  F9K07_24095 [glrK] activates F9K07_24105 [glrR] by phosphorylation.

[Genes]
  F9K07_05355: quorum-sensing autoinducer synthase [K10915; EC 2.3.-.-]
  hfq (F9K07_13375): RNA chaperone Hfq [K03666]
  F9K07_26930: anthranilate synthase component I [K01657; EC 4.1.3.27]
  F9K07_26925: aminodeoxychorismate/anthranilate synthase component II [K01658; EC 4.1.3.27]
  F9K07_00980: 3-deoxy-7-phosphoheptulonate synthase [K01626; EC 2.5.1.54]
  F9K07_24310: 3-deoxy-7-phosphoheptulonate synthase [K01626; EC 2.5.1.54]
  F9K07_15190: HAMP domain-containing protein [K07645; EC 2.7.13.3]
  F9K07_15195: response regulator [K07666]
  F9K07_24095: HAMP domain-containing protein [K07711; EC 2.7.13.3]
  F9K07_24105: response regulator [K07715]
  flhD (F9K07_25930): flagellar transcriptional regulator FlhD [K02403]
  flhC (F9K07_25925): flagellar transcriptional regulator FlhC [K02402]
  kdpE (F9K07_09115): two-component system response regulator KdpE [K07667]
  F9K07_30725: hypothetical protein [K20529]
  F9K07_30720: type IV secretion system protein VirB4 [K20530; EC 7.4.2.8]
  F9K07_30690: type IV secretion system protein [K20531]
  F9K07_30685: TrbG/VirB9 family P-type conjugative transfer protein [K20532]
  F9K07_30680: TrbI/VirB10 family protein [K20533]
  F9K07_00250: ABC transporter substrate-binding protein [K01999]
  F9K07_00695: ABC transporter substrate-binding protein [K01999]
  F9K07_02895: ABC transporter substrate-binding protein [K01999]
  F9K07_03655: ABC transporter substrate-binding protein [K01999]
  F9K07_05800: ABC transporter substrate-binding protein [K01999]
  F9K07_06140: ABC transporter substrate-binding protein [K01999]
  F9K07_06145: ABC transporter substrate-binding protein [K01999]
  F9K07_07275: ABC transporter substrate-binding protein [K01999]
  F9K07_08190: ABC transporter substrate-binding protein [K01999]
  F9K07_11155: ABC transporter substrate-binding protein [K01999]
  F9K07_11245: branched-chain amino acid ABC transporter substrate-binding protein [K01999]
  F9K07_12095: ABC transporter substrate-binding protein [K01999]
  F9K07_14060: ABC transporter substrate-binding protein [K01999]
  F9K07_14595: branched-chain amino acid ABC transporter substrate-binding protein [K01999]
  F9K07_15935: branched-chain amino acid ABC transporter substrate-binding protein [K01999]
  F9K07_18725: ABC transporter substrate-binding protein [K01999]
  F9K07_19325: ABC transporter substrate-binding protein [K01999]
  F9K07_28175: ABC transporter substrate-binding protein [K01999]
  F9K07_00255: branched-chain amino acid ABC transporter permease [K01997]
  F9K07_00690: branched-chain amino acid ABC transporter permease [K01997]
  F9K07_02890: branched-chain amino acid ABC transporter permease [K01997]
  F9K07_03645: branched-chain amino acid ABC transporter permease [K01997]
  F9K07_05825: branched-chain amino acid ABC transporter permease [K01997]
  F9K07_06115: branched-chain amino acid ABC transporter permease [K01997]
  F9K07_07260: branched-chain amino acid ABC transporter permease [K01997]
  F9K07_08210: branched-chain amino acid ABC transporter permease [K01997]
  F9K07_08935: branched-chain amino acid ABC transporter permease [K01997]
  F9K07_12090: branched-chain amino acid ABC transporter permease [K01997]
  F9K07_14055: branched-chain amino acid ABC transporter permease [K01997]
  F9K07_14600: branched-chain amino acid ABC transporter permease [K01997]
  F9K07_18710: branched-chain amino acid ABC transporter permease [K01997]
  F9K07_19320: branched-chain amino acid ABC transporter permease [K01997]
  F9K07_28170: branched-chain amino acid ABC transporter permease [K01997]
  F9K07_00260: branched-chain amino acid ABC transporter permease [K01998]
  F9K07_00685: branched-chain amino acid ABC transporter permease [K01998]
  F9K07_02885: branched-chain amino acid ABC transporter permease [K01998]
  F9K07_03650: branched-chain amino acid ABC transporter permease [K01998]
  F9K07_05820: branched-chain amino acid ABC transporter permease [K01998]
  F9K07_06110: branched-chain amino acid ABC transporter permease [K01998]
  F9K07_07255: branched-chain amino acid ABC transporter permease [K01998]
  F9K07_08940: ABC transporter ATP-binding protein [K01998]
  F9K07_12085: branched-chain amino acid ABC transporter ATP-binding protein/permease [K01995, K01998]
  F9K07_14050: branched-chain amino acid ABC transporter permease [K01998]
  F9K07_14605: branched-chain amino acid ABC transporter permease [K01998]
  F9K07_18705: branched-chain amino acid ABC transporter permease [K01998]
  F9K07_19315: branched-chain amino acid ABC transporter permease [K01998]
  F9K07_28165: branched-chain amino acid ABC transporter permease [K01998]
  F9K07_00265: ABC transporter ATP-binding protein [K01995]
  F9K07_00680: ABC transporter ATP-binding protein [K01995]
  F9K07_02905: ABC transporter ATP-binding protein [K01995]
  F9K07_03640: ABC transporter ATP-binding protein [K01995]
  F9K07_05815: ABC transporter ATP-binding protein [K01995]
  F9K07_06125: ABC transporter ATP-binding protein [K01995]
  F9K07_07270: ABC transporter ATP-binding protein [K01995]
  F9K07_08945: ABC transporter ATP-binding protein [K01995]
  F9K07_14045: ABC transporter ATP-binding protein [K01995]
  F9K07_14610: ABC transporter ATP-binding protein [K01995]
  F9K07_18720: ABC transporter ATP-binding protein [K01995]
  F9K07_19310: ABC transporter ATP-binding protein [K01995]
  F9K07_28160: ABC transporter ATP-binding protein [K01995]
  F9K07_00270: ABC transporter ATP-binding protein [K01996]
  F9K07_00675: ABC transporter ATP-binding protein [K01996]
  F9K07_02900: ABC transporter ATP-binding protein [K01996]
  F9K07_03660: ABC transporter ATP-binding protein [K01996]
  F9K07_05810: ABC transporter ATP-binding protein [K01996]
  F9K07_06120: ABC transporter ATP-binding protein [K01996]
  F9K07_07265: ABC transporter ATP-binding protein [K01996]
  F9K07_08200: ATP-binding cassette domain-containing protein [K01996]
  F9K07_08950: ABC transporter ATP-binding protein [K01996]
  F9K07_12080: ABC transporter ATP-binding protein [K01996]
  F9K07_14040: ABC transporter ATP-binding protein [K01996]
  F9K07_14615: ABC transporter ATP-binding protein [K01996]
  F9K07_18715: ABC transporter ATP-binding protein [K01996]
  F9K07_19305: ABC transporter ATP-binding protein [K01996]
  F9K07_28155: ABC transporter ATP-binding protein [K01996]
  F9K07_05370: helix-turn-helix transcriptional regulator [K19666]
  F9K07_00235: long-chain fatty acid--CoA ligase [K01897; EC 6.2.1.3]
  F9K07_03140: AMP-binding protein [K01897; EC 6.2.1.3]
  F9K07_03635: long-chain fatty acid--CoA ligase [K01897; EC 6.2.1.3]
  F9K07_03765: AMP-binding protein [K01897; EC 6.2.1.3]
  F9K07_05805: long-chain fatty acid--CoA ligase [K01897; EC 6.2.1.3]
  F9K07_08480: AMP-binding protein [K01897; EC 6.2.1.3]
  F9K07_19670: long-chain fatty acid--CoA ligase [K01897; EC 6.2.1.3]
  F9K07_28255: long-chain-fatty-acid--CoA ligase [K01897; EC 6.2.1.3]
  F9K07_02570: cyclic nucleotide-binding domain-containing protein [K10914]
  F9K07_03630: Crp/Fnr family transcriptional regulator [K10914]
  F9K07_08915: Crp/Fnr family transcriptional regulator [K10914]
  F9K07_14095: Crp/Fnr family transcriptional regulator [K10914]
  F9K07_17755: Crp/Fnr family transcriptional regulator [K10914]
  F9K07_15325: RibD family protein [K11752; EC 3.5.4.26, 1.1.1.193]
  ribD (F9K07_18990): bifunctional diaminohydroxyphosphoribosylaminopyrimidine deaminase/5-amino-6-(5-phosphoribosylamino)uracil reductase RibD [K11752; EC 3.5.4.26, 1.1.1.193]
  F9K07_10680: DMT family transporter [K09936]
  F9K07_11790: efflux transporter outer membrane subunit [K18139]
  F9K07_12360: efflux transporter outer membrane subunit [K18139]
  F9K07_14260: efflux transporter outer membrane subunit [K18139]
  F9K07_18275: efflux transporter outer membrane subunit [K18139]
  F9K07_21440: efflux transporter outer membrane subunit [K18139]
  F9K07_31065: efflux transporter outer membrane subunit [K18139]
  F9K07_25580: ABC transporter substrate-binding protein [K02035]
  F9K07_25595: ABC transporter substrate-binding protein [K02035]
  F9K07_25590: ABC transporter permease [K02033]
  F9K07_25575: ABC transporter permease [K02034]
  F9K07_25570: ABC transporter ATP-binding protein [K02031]
  F9K07_25565: dipeptide ABC transporter ATP-binding protein [K02032]
  yidC (F9K07_29295): membrane protein insertase YidC [K03217]
  F9K07_29005: S8 family serine peptidase [K14645; EC 3.4.21.-]
  secE (F9K07_26870): preprotein translocase subunit SecE [K03073]
  secG (F9K07_11275): preprotein translocase subunit SecG [K03075]
  secY (F9K07_03545): preprotein translocase subunit SecY [K03076]
  yajC (F9K07_28415): preprotein translocase subunit YajC [K03210]
  secA (F9K07_25205): preprotein translocase subunit SecA [K03070; EC 7.4.2.8]
  ftsY (F9K07_20360): signal recognition particle-docking protein FtsY [K03110]
  secB (F9K07_24890): protein-export chaperone SecB [K03071]
  F9K07_24200: signal recognition particle protein [K03106; EC 3.6.5.4]

[Compounds on the reference map, across all species]
Oxygen; Orthophosphate; Sulfate; Succinate semialdehyde; 4-Aminobutanoate; L-Noradrenaline; L-Adrenaline; L-Fucose; N-Butyryl-L-homoserine lactone; N-(3-Oxooctanoyl)homoserine lactone; N-Heptanoylhomoserine lactone; N-(3-Hydroxy-7-cis-tetradecenoyl)homoserine lactone; 2-Heptyl-3-hydroxy-quinolone; AI-2; 3',5'-Cyclic diGMP; CAI-1; N-Acyl-L-homoserine lactone; cis-11-Methyl-2-dodecenoic acid; 2-Heptyl-4(1H)-quinolone; N-(4-Coumaroyl)-L-homoserine lactone; (4S)-4-Hydroxy-5-phosphooxypentane-2,3-dione; N-(3-Hydroxybutanoyl)-L-homoserine lactone; N-Hexanoyl-L-homoserine lactone; N-(3-Oxohexanoyl)-L-homoserine lactone; N-Octanoyl-L-homoserine lactone; N-3-Hydroxyoctanoyl-L-homoserine lactone; N-3-Oxo-dodecanoyl-L-homoserine lactone; cis-2-Dodecenoic acid; AIP-1; CSP; CSP; Blp; SHP2; SHP3; cCF10; iCF10; cAD1; iAD1; ComX pheromone; PhrA pentapeptide; PhrC pentapeptide; PhrE pentapeptide; PhrF pentapeptide; PhrG pentapeptide; PhrH pentapeptide; PhrK pentapeptide; NprX peptide; PapR peptide; AIP-2; AIP-3; AIP-4; AgrD peptide; AgrD1 peptide; GBAP; R-THMF

[Related pathways]
  Flagellar assembly
